Galactose metabolism - Achromobacter sp. JD417
KEGG pathway achj00052
Organism: Achromobacter sp. JD417 (Prokaryotes > Bacteria > Betaproteobacteria > Achromobacter)
Derived from the reference map by orthology, which does not show that the pathway is active here.
Only part of this genome's gene assignments is listed here.
Class: Metabolism > Carbohydrate metabolism

Reactions:
* UDP-alpha-D-galactose <=> UDP-glucose. UDP-glucose <=> UDP-alpha-D-galactose (R00291, EC 5.1.3.2). Catalysed by UDP-glucose 4-epimerase: LN047_25405.
* D-Galactonate => 2-Dehydro-3-deoxy-D-galactonate. D-Galactonate <=> 2-Dehydro-3-deoxy-D-galactonate + H2O (R03033, EC 4.2.1.6). Catalysed by galactonate dehydratase: dgoD (LN047_25455).
* D-Glucose 1-phosphate <=> UDP-glucose. UTP + D-Glucose 1-phosphate <=> Diphosphate + UDP-glucose (R00289, EC 2.7.7.9). Catalysed by UTP--glucose-1-phosphate uridylyltransferase: galU (LN047_05110), galU (LN047_18945).
* D-Glucose 1-phosphate <=> alpha-D-Glucose 6-phosphate (R00959, EC 5.4.2.2). Catalysed by phosphomannomutase / phosphoglucomutase: LN047_24445.

Modules complete in this genome:
* Galactonate degradation, De Ley-Doudoroff pathway, galactonate => glycerate-3P (M00552)
